Folate metabolism in Pseudomonas putida BIRD 1
Subsystem of AGORA2 Pseudomonas putida BIRD 1, a genome-scale metabolic model of Pseudomonas putida BIRD 1, version 2.01. It holds 23 reactions and 24 genes.
Reactions are grouped by the subsystem they have in other AGORA2 strains.

- chorismate + L-glutamine → 4-amino-4-deoxychorismate + L-glutamate in the cytoplasm. 4-amino-4-deoxychorismate synthase (EC 2.6.1.85), encoded by 931281.3.3387_22.peg or 931281.3.464_21.peg.
- 4-amino-4-deoxychorismate → 4-Aminobenzoate + proton + Pyruvate in the cytoplasm. 4-aminobenzoate synthase (EC 4.1.3.38), encoded by 931281.3.3743.peg.
- 2-Amino-4-hydroxy-6-hydroxymethyl-7,8-dihydropteridine + 4-Aminobenzoate → Dihydropteroate + Water in the cytoplasm. dihydropteroate synthase (EC 2.5.1.15), encoded by PPUBIRD1_RS22335.
- ATP + Dihydropteroate + L-glutamate → ADP + 7,8-Dihydrofolate + proton + hydrogenphosphate in the cytoplasm. dihydrofolate synthase (EC 6.3.2.12), encoded by 931281.3.3708_11_19.peg.
- 7,8-Dihydrofolate + Nicotinamide adenine dinucleotide phosphate ⇌ Folate + Nicotinamide adenine dinucleotide phosphate - reduced in the cytoplasm. dihydrofolate reductase (EC 1.5.1.3), encoded by PPUBIRD1_RS21850 or PPUBIRD1_RS24850.
- 7,8-Dihydrofolate + proton + Nicotinamide adenine dinucleotide phosphate - reduced ⇌ Nicotinamide adenine dinucleotide phosphate + 5,6,7,8-Tetrahydrofolate in the cytoplasm. Dihydrofolate Reductase (EC 1.5.1.3), encoded by 931281.3.4968_12.peg.
- ATP + L-glutamate + 5,6,7,8-Tetrahydrofolate → ADP + proton + hydrogenphosphate + Tetrahydrofolyl-[Glu](2) in the cytoplasm. TetrahydrofolateL-glutamate gamma-ligase (ADP-forming) (EC 6.3.2.17), encoded by 931281.3.3708_11_19.peg.
- 2-Amino-4-hydroxy-6-hydroxymethyl-7,8-dihydropteridine diphosphate + 4-Aminobenzoate → Dihydropteroate + Diphosphate in the cytoplasm. dihydropteroate synthase (EC 2.5.1.15), encoded by 931281.3.4459.peg.
- 10-Formyltetrahydrofolate + ATP + 4 L-glutamate → 10-formyltetrahydrofolate-[Glu](5) + ADP + 3 Water + proton + hydrogenphosphate in the cytoplasm. Folylpolyglutamate Synthetase (10Fthf) (EC 6.3.2.17), encoded by PPUBIRD1_RS18600 and PPUBIRD1_RS18600.
- meso-2,6-Diaminoheptanedioate + Water + Nicotinamide adenine dinucleotide phosphate ⇌ proton + L-2-Amino-6-oxopimelate + Nicotinamide adenine dinucleotide phosphate - reduced + Ammonium in the cytoplasm. Meso-diaminopimelate D-dehydrogenase (EC 1.4.1.16), encoded by 931281.3.3612.peg or 931281.3.5071.peg.
- 7,8-dihydroneopterin 3-triphosphate(4-) + Water → Dihydroneopterin monophosphate + proton + Diphosphate in the cytoplasm. Dihydroneopterin triphosphate pyrophosphatase (EC 3.6.1.-), no gene assigned.
- Dihydroneopterin monophosphate + Water → Dihydroneopterin + hydrogenphosphate in the cytoplasm. Dihydroneopterin monophosphate dephosphorylase (EC 3.6.1.-), no gene assigned.
- Dihydroneopterin → 2-Amino-4-hydroxy-6-hydroxymethyl-7,8-dihydropteridine + glycolaldehyde in the cytoplasm. dihydroneopterin aldolase (EC 4.1.2.25), encoded by 931281.3.437_7.peg.
- 2-Amino-4-hydroxy-6-hydroxymethyl-7,8-dihydropteridine + ATP → 2-Amino-4-hydroxy-6-hydroxymethyl-7,8-dihydropteridine diphosphate + AMP + proton in the cytoplasm. 2-amino-4-hydroxy-6-hydroxymethyldihydropteridine diphosphokinase (EC 2.7.6.3), encoded by 931281.3.438.peg or 931281.3.4439.peg.
- 5-formyltetrahydrofolate(2-) + ATP → ADP + 5,10-Methenyltetrahydrofolate + hydrogenphosphate in the cytoplasm. 5-Formethyltetrahydrofolate Cyclo-Ligase (EC 6.3.3.2), encoded by PPUBIRD1_RS25220.
- Water + 5,10-Methenyltetrahydrofolate ⇌ 10-Formyltetrahydrofolate + proton in the cytoplasm. Methenyltetrahydrofolate Cyclohydrolase (EC 3.5.4.9), encoded by PPUBIRD1_RS17155 and PPUBIRD1_RS17155.
- 10-Formyltetrahydrofolate + Water → Formate + proton + 5,6,7,8-Tetrahydrofolate in the cytoplasm. formyltetrahydrofolate deformylase (EC 3.5.1.10), encoded by PPUBIRD1_RS21200 or PPUBIRD1_RS01790.
- 5,10-Methylenetetrahydrofolate + Nicotinamide adenine dinucleotide phosphate ⇌ 5,10-Methenyltetrahydrofolate + Nicotinamide adenine dinucleotide phosphate - reduced in the cytoplasm. Methylenetetrahydrofolate Dehydrogenase (NADP) (EC 1.5.1.5), encoded by PPUBIRD1_RS17155 and PPUBIRD1_RS17155.
- 5-Methyltetrahydrofolate + Nicotinamide adenine dinucleotide phosphate ⇌ 2 proton + 5,10-Methylenetetrahydrofolate + Nicotinamide adenine dinucleotide phosphate - reduced in the cytoplasm. methylenetetrahydrofolate reductase NADPH2 (EC 1.5.1.20), encoded by PPUBIRD1_RS24080 or PPUBIRD1_RS21885.
- GTP + Water → Formamidopyrimidine nucleoside triphosphate in the cytoplasm. GTP 7, 8-8, 9-Dihydrolase (EC 3.5.4.16), encoded by PPUBIRD1_RS19205 or PPUBIRD1_RS16040 or PPUBIRD1_RS12315.
- Formamidopyrimidine nucleoside triphosphate + Water → 2,5-Diaminopyrimidine nucleoside triphosphate + Formate + proton in the cytoplasm. Formamidopyrimidine Nucleoside Triphosphate 7, 8-8, 9-Dihydrolase (EC 3.5.4.16), encoded by PPUBIRD1_RS16040 or PPUBIRD1_RS19205 or PPUBIRD1_RS12315.
- 2,5-Diaminopyrimidine nucleoside triphosphate → 2,5-Diamino-6-(5-triphosphoryl-3,4-trihydroxy-2-oxopentyl)- amino-4-oxopyrimidine in the cytoplasm. GTP 7, 8-8, 9-Dihydrolase (EC 3.5.4.16), encoded by PPUBIRD1_RS16040 or PPUBIRD1_RS19205 or PPUBIRD1_RS12315.
- 7,8-dihydroneopterin 3-triphosphate(4-) + Water → 2,5-Diamino-6-(5-triphosphoryl-3,4-trihydroxy-2-oxopentyl)- amino-4-oxopyrimidine in the cytoplasm. 2-Amino-4-Hydroxy-6- (Erythro-1, 2, 3-Trihydroxypropyl) Dihydropteridine Triphosphate 7, 8-8, 9-Dihydrolase (EC 3.5.4.16), encoded by PPUBIRD1_RS19205 or PPUBIRD1_RS16040 or PPUBIRD1_RS12315.